Aminobenzoate degradation in an organism or community that the file does not name
Subsystem of S69_minglc_871_04-11-2021 (andreas-wagner-uzh/community-assembly-2022), a genome-scale metabolic model of an organism or community that the file does not name. It holds 4 reactions.
The model file names no subsystems; reactions are grouped by the subsystem or pathway that their identifiers have in BiGG, VMH, KEGG or MetaCyc, so a group may be only a fragment of its pathway.

1. Phenylphosphate synthase
   H2O + ATP + Phenol => Phosphate + AMP + Phenylphosphate  (cytosol)

2. rxn03882
   H2O + CO2 + Phenylphosphate => Phosphate + 4hbz  (cytosol)

3. vanillin:NAD oxidoreductase
   NADH + H+ + Vanillate => H2O + NAD + Vanillin  (cytosol)

4. vanillate:oxygen oxidoreductase (demethylating)
   NADH + O2 + H+ + Vanillate => H2O + NAD + Formaldehyde + Protocatechuate  (cytosol)